De Novo Triacylglycerol Biosynthesis TG(21:0/i-13:0/i-19:0) (SMP0035716, PW036618)

Organism: Homo sapiens
Category: Metabolite Pathway / Metabolic

Description
A triglyceride (TG, triacylglycerol, TAG, or triacylglyceride) is an ester derived from glycerol and three fatty acids. Triglycerides are the main constituents of body fat in humans and other animals, as well as vegetable fat. They are also present in the blood to enable the bidirectional transference of adipose fat and blood glucose from the liver, and are a major component of human skin oils. (Wikipedia) De novo biosynthesis of triglycerides is also known as the phosphatidic acid pathway, and it is mainly associated with the liver and adipose tissue. All membrane-localized enzymes are coloured dark green in the image. First, dihydroxyacetone phosphate (or glycerone phosphate) from glycolysis is used by the cytosolic enzyme glycerol-3-phosphate dehydrogenase [NAD(+)] to synthesize sn-glycerol 3-phosphate. Second, the mitochondrial outer membrane enzyme glycerol-3-phosphate acyltransferase esterifies an acyl-group to the sn-1 position of sn-glycerol 3-phosphate to form 1-acyl-sn-glycerol 3-phosphate (lysophosphatidic acid or LPA). The next three steps are localized to the endoplasmic reticulum membrane. The enzyme 1-acyl-sn-glycerol-3-phosphate acyltransferase converts LPA into phosphatidic acid (1,2-diacyl-sn-glycerol 3-phosphate) by esterifying an acyl-group to the sn-2 position of the glycerol backbone. Next, magnesium-dependent phosphatidate phosphatase catalyzes the conversion of phosphatidic acid into diacylglycerol. Last, the enzyme diacylglycerol O-acyltransferase synthesizes triacylglycerol from diacylglycerol and a fatty acyl-CoA.

Steps
1. NADH + Dihydroxyacetone phosphate + Hydrogen Ion => NAD + Glycerol 3-phosphate; catalysed by Glycerol-3-phosphate dehydrogenase [NAD(+)], cytoplasmic (GPD1)
2. Heneicosanoyl-CoA + Glycerol 3-phosphate => Coenzyme A + LPA(21:0/0:0); catalysed by Glycerol-3-phosphate acyltransferase 1, mitochondrial (GPAM)
3. LPA(21:0/0:0) + Isotridecanoyl-CoA => Coenzyme A + PA(21:0/i-13:0); catalysed by 1-acyl-sn-glycerol-3-phosphate acyltransferase alpha (AGPAT1)
4. PA(21:0/i-13:0) + Water => Phosphate + DG(21:0/i-13:0/0:0); catalysed by Phosphatidate phosphatase LPIN1 (LPIN1)
5. Isononadecanoyl-CoA + DG(21:0/i-13:0/0:0) => Coenzyme A + TG(21:0/i-13:0/i-19:0); catalysed by Diacylglycerol O-acyltransferase 1 (DGAT1)

Linked pathways
Glycolysis via Dihydroxyacetone phosphate

Proteins
Glycerol-3-phosphate acyltransferase 1, mitochondrial (GPAM, Q9HCL2); Glycerol-3-phosphate dehydrogenase [NAD(+)], cytoplasmic (GPD1, P21695); 1-acyl-sn-glycerol-3-phosphate acyltransferase alpha (AGPAT1, Q99943); Diacylglycerol O-acyltransferase 1 (DGAT1, O75907); Phosphatidate phosphatase LPIN1 (LPIN1, Q14693)

Metabolites
Coenzyme A; DG(21:0/i-13:0/0:0); Dihydroxyacetone phosphate; Glycerol 3-phosphate; Heneicosanoyl-CoA; Hydrogen Ion; Isononadecanoyl-CoA; Isotridecanoyl-CoA; LPA(21:0/0:0); NAD; NADH; PA(21:0/i-13:0); Phosphate; TG(21:0/i-13:0/i-19:0); Water

References
PMID 18238778, PMID 21873652, PMID 16214399, PMID 8944226, PMID 24549054, PMID 7772607, PMID 14702039, PMID 17974005